A KEGG organism pathway
Organism: Ruminococcus sp. FMB-CY1 (Prokaryotes > Bacteria > Clostridia > Ruminococcus)
The steps and any description are KEGG's general ones. This genome's genes are matched to them by orthology.
Only part of this genome's gene assignments is listed here. (part 2 of 3)

## Reaction sequence 15 (genes listed for only part of it)
Step 1: L-Glutamate <=> L-Glutamyl-tRNA(Glu). tRNA(Glu) + L-Glutamate + ATP <=> L-Glutamyl-tRNA(Glu) + Diphosphate + AMP (R05578, EC 6.1.1.17). Catalysed by glutamyl-tRNA synthetase: gltX (LCN94_00500).
Step 2: L-Glutamyl-tRNA(Glu) <=> (S)-4-Amino-5-oxopentanoate. L-Glutamyl-tRNA(Glu) + NADPH + H+ <=> (S)-4-Amino-5-oxopentanoate + tRNA(Glu) + NADP+ (R04109, EC 1.2.1.70). Catalysed by glutamyl-tRNA reductase: hemA (LCN94_02830).
Step 3: (S)-4-Amino-5-oxopentanoate <=> 5-Aminolevulinate. 5-Aminolevulinate <=> (S)-4-Amino-5-oxopentanoate (R02272, EC 5.4.3.8). Catalysed by glutamate-1-semialdehyde 2,1-aminomutase: hemL (LCN94_02855).
Step 4: 5-Aminolevulinate <=> Porphobilinogen. 2 5-Aminolevulinate <=> Porphobilinogen + 2 H2O (R00036, EC 4.2.1.24). Catalysed by porphobilinogen synthase: hemB (LCN94_02850).
Step 5: Porphobilinogen <=> Hydroxymethylbilane. 4 Porphobilinogen + H2O <=> Hydroxymethylbilane + 4 Ammonia (R00084, EC 2.5.1.61). Catalysed by hydroxymethylbilane synthase: hemC (LCN94_02840).
Step 6: Hydroxymethylbilane <=> Uroporphyrinogen III. Hydroxymethylbilane <=> Uroporphyrinogen III + H2O (R03165, EC 4.2.1.75). Catalysed by uroporphyrinogen III methyltransferase / synthase: cobA (LCN94_02845).
Step 7: Uroporphyrinogen III <=> Coproporphyrinogen III. Reaction R03197.
Step 8: Coproporphyrinogen III <=> Protoporphyrinogen IX. Reaction R03220 or R06895.
Step 9: Protoporphyrinogen IX <=> Protoporphyrin. Reaction R03222 or R09489 or R12605.
Step 10: Protoporphyrin <=> Heme. Reaction R00310.

## Reaction sequence 16 (genes listed for only part of it)
Step 1: L-Aspartate <=> 4-Phospho-L-aspartate. Reaction R00480.
Step 2: 4-Phospho-L-aspartate <=> L-Aspartate 4-semialdehyde. L-Aspartate 4-semialdehyde + Orthophosphate + NADP+ <=> 4-Phospho-L-aspartate + NADPH + H+ (R02291, EC 1.2.1.11). Catalysed by aspartate-semialdehyde dehydrogenase: asd (LCN94_07925).
Step 3: L-Aspartate 4-semialdehyde <=> (2S,4S)-4-Hydroxy-2,3,4,5-tetrahydrodipicolinate. L-Aspartate 4-semialdehyde + Pyruvate <=> (2S,4S)-4-Hydroxy-2,3,4,5-tetrahydrodipicolinate + H2O (R10147, EC 4.3.3.7). Catalysed by 4-hydroxy-tetrahydrodipicolinate synthase: dapA (LCN94_07920).
Step 4: (2S,4S)-4-Hydroxy-2,3,4,5-tetrahydrodipicolinate <=> 2,3,4,5-Tetrahydrodipicolinate. 2,3,4,5-Tetrahydrodipicolinate + NAD+ + H2O <=> (2S,4S)-4-Hydroxy-2,3,4,5-tetrahydrodipicolinate + NADH + H+ (R04198, EC 1.17.1.8). Catalysed by 4-hydroxy-tetrahydrodipicolinate reductase: dapB (LCN94_07915). Alternatively: 2,3,4,5-Tetrahydrodipicolinate + NADP+ + H2O <=> (2S,4S)-4-Hydroxy-2,3,4,5-tetrahydrodipicolinate + NADPH + H+ (R04199, EC 1.17.1.8). Catalysed by 4-hydroxy-tetrahydrodipicolinate reductase: dapB.
Step 5: 2,3,4,5-Tetrahydrodipicolinate <=> L-2-Amino-6-oxoheptanedioate. L-2-Amino-6-oxoheptanedioate <=> 2,3,4,5-Tetrahydrodipicolinate + H2O (R04336). Non-enzymatic.
Step 6: L-2-Amino-6-oxoheptanedioate <=> meso-2,6-Diaminoheptanedioate. Reaction R02755.
Step 7: meso-2,6-Diaminoheptanedioate <=> L-Lysine. meso-2,6-Diaminoheptanedioate <=> L-Lysine + CO2 (R00451, EC 4.1.1.20). Catalysed by diaminopimelate decarboxylase: lysA (LCN94_05400).

## Reaction sequence 17 (genes listed for only part of it)
Step 1: Phosphoenolpyruvate + D-Erythrose 4-phosphate <=> 2-Dehydro-3-deoxy-D-arabino-heptonate 7-phosphate. Phosphoenolpyruvate + D-Erythrose 4-phosphate + H2O <=> 2-Dehydro-3-deoxy-D-arabino-heptonate 7-phosphate + Orthophosphate (R01826, EC 2.5.1.54). Catalysed by 3-deoxy-7-phosphoheptulonate synthase: aroF (LCN94_09730).
Step 2: 2-Dehydro-3-deoxy-D-arabino-heptonate 7-phosphate <=> 3-Dehydroquinate. 2-Dehydro-3-deoxy-D-arabino-heptonate 7-phosphate <=> 3-Dehydroquinate + Orthophosphate (R03083, EC 4.2.3.4). Catalysed by 3-dehydroquinate synthase: aroB (LCN94_09740).
Step 3: 3-Dehydroquinate <=> 3-Dehydroshikimate. 3-Dehydroquinate <=> 3-Dehydroshikimate + H2O (R03084, EC 4.2.1.10). Catalysed by 3-dehydroquinate dehydratase II: aroQ (LCN94_05560).
Step 4: 3-Dehydroshikimate <=> Shikimate. Reaction R02413.
Step 5: Shikimate <=> Shikimate 3-phosphate. Reaction R02412.
Step 6: Shikimate 3-phosphate <=> 5-O-(1-Carboxyvinyl)-3-phosphoshikimate. Phosphoenolpyruvate + Shikimate 3-phosphate <=> Orthophosphate + 5-O-(1-Carboxyvinyl)-3-phosphoshikimate (R03460, EC 2.5.1.19). Catalysed by 3-phosphoshikimate 1-carboxyvinyltransferase: aroA (LCN94_09745).
Step 7: 5-O-(1-Carboxyvinyl)-3-phosphoshikimate <=> Chorismate. 5-O-(1-Carboxyvinyl)-3-phosphoshikimate <=> Chorismate + Orthophosphate (R01714, EC 4.2.3.5). Catalysed by chorismate synthase: aroC (LCN94_09750).

## Reaction sequence 18 (genes listed for only part of it)
Step 1: D-Glyceraldehyde 3-phosphate + Pyruvate <=> 1-Deoxy-D-xylulose 5-phosphate. Reaction R05636.
Step 2: 1-Deoxy-D-xylulose 5-phosphate <=> 2-C-Methyl-D-erythritol 4-phosphate. Reaction R05688.
Step 3: 2-C-Methyl-D-erythritol 4-phosphate <=> 4-(Cytidine 5'-diphospho)-2-C-methyl-D-erythritol. 2-C-Methyl-D-erythritol 4-phosphate + CTP <=> 4-(Cytidine 5'-diphospho)-2-C-methyl-D-erythritol + Diphosphate (R05633, EC 2.7.7.60). Catalysed by 2-C-methyl-D-erythritol 4-phosphate cytidylyltransferase: ispD (LCN94_06250).
Step 4: 4-(Cytidine 5'-diphospho)-2-C-methyl-D-erythritol <=> 2-Phospho-4-(cytidine 5'-diphospho)-2-C-methyl-D-erythritol. 4-(Cytidine 5'-diphospho)-2-C-methyl-D-erythritol + ATP <=> 2-Phospho-4-(cytidine 5'-diphospho)-2-C-methyl-D-erythritol + ADP (R05634, EC 2.7.1.148). Catalysed by 4-diphosphocytidyl-2-C-methyl-D-erythritol kinase: ispE (LCN94_08045).
Step 5: 2-Phospho-4-(cytidine 5'-diphospho)-2-C-methyl-D-erythritol <=> 2-C-Methyl-D-erythritol 2,4-cyclodiphosphate. 2-Phospho-4-(cytidine 5'-diphospho)-2-C-methyl-D-erythritol <=> 2-C-Methyl-D-erythritol 2,4-cyclodiphosphate + CMP (R05637, EC 4.6.1.12). Catalysed by 2-C-methyl-D-erythritol 2,4-cyclodiphosphate synthase: ispF (LCN94_06245).
Step 6: 2-C-Methyl-D-erythritol 2,4-cyclodiphosphate <=> 1-Hydroxy-2-methyl-2-butenyl 4-diphosphate. 2-C-Methyl-D-erythritol 2,4-cyclodiphosphate + 2 Reduced ferredoxin <=> 1-Hydroxy-2-methyl-2-butenyl 4-diphosphate + H2O + 2 Oxidized ferredoxin (R08689, EC 1.17.7.1). Catalysed by (E)-4-hydroxy-3-methylbut-2-enyl-diphosphate synthase: ispG (LCN94_06180). Alternatively: 1-Hydroxy-2-methyl-2-butenyl 4-diphosphate + H2O + Oxidized flavodoxin <=> 2-C-Methyl-D-erythritol 2,4-cyclodiphosphate + Reduced flavodoxin (R10859, EC 1.17.7.3). Catalysed by (E)-4-hydroxy-3-methylbut-2-enyl-diphosphate synthase: ispG.
Step 7: 1-Hydroxy-2-methyl-2-butenyl 4-diphosphate <=> Isopentenyl diphosphate. Reaction R05884.
Step 8: Isopentenyl diphosphate <=> Dimethylallyl diphosphate. Reaction R01123.

## Reaction sequence 19 (genes listed for only part of it)
Step 1: IMP <=> Xanthosine 5'-phosphate. IMP + NAD+ + H2O <=> Xanthosine 5'-phosphate + NADH + H+ (R01130, EC 1.1.1.205). Catalysed by IMP dehydrogenase: guaB (LCN94_11465).
Step 2: Xanthosine 5'-phosphate <=> GMP. ATP + Xanthosine 5'-phosphate + Ammonia <=> AMP + Diphosphate + GMP (R01230, EC 6.3.5.2). Catalysed by GMP synthase (glutamine-hydrolysing): guaA (LCN94_07140). Alternatively: ATP + Xanthosine 5'-phosphate + L-Glutamine + H2O <=> AMP + Diphosphate + GMP + L-Glutamate (R01231, EC 6.3.5.2). Catalysed by GMP synthase (glutamine-hydrolysing): guaA.
Step 3: GMP <=> GDP. ATP + GMP <=> ADP + GDP (R00332, EC 2.7.4.8). Catalysed by guanylate kinase: gmk (LCN94_04200).
Step 4: GDP <=> GTP. Reaction R00330.

## Reaction sequence 20
Step 1: Dimethylallyl diphosphate + Isopentenyl diphosphate <=> Geranyl diphosphate. Dimethylallyl diphosphate + Isopentenyl diphosphate <=> Diphosphate + Geranyl diphosphate (R01658, EC 2.5.1.1). Catalysed by geranylgeranyl diphosphate synthase, type II: LCN94_04065.
Step 2: Geranyl diphosphate + Isopentenyl diphosphate <=> trans,trans-Farnesyl diphosphate. Geranyl diphosphate + Isopentenyl diphosphate <=> Diphosphate + trans,trans-Farnesyl diphosphate (R02003, EC 2.5.1.10). Catalysed by geranylgeranyl diphosphate synthase, type II: LCN94_04065.
Step 3: trans,trans-Farnesyl diphosphate + Isopentenyl diphosphate <=> Geranylgeranyl diphosphate. trans,trans-Farnesyl diphosphate + Isopentenyl diphosphate <=> Diphosphate + Geranylgeranyl diphosphate (R02061, EC 2.5.1.29). Catalysed by geranylgeranyl diphosphate synthase, type II: LCN94_04065.

## Reaction sequence 21 (genes listed for only part of it)
Step 1: Tetrahydrofolate <=> 5,10-Methylenetetrahydrofolate. 5,10-Methylenetetrahydrofolate + Glycine + H2O <=> Tetrahydrofolate + L-Serine (R00945, EC 2.1.2.1). Catalysed by glycine hydroxymethyltransferase: LCN94_03560.
Step 2: 5,10-Methylenetetrahydrofolate <=> 5,10-Methenyltetrahydrofolate. 5,10-Methylenetetrahydrofolate + NADP+ <=> 5,10-Methenyltetrahydrofolate + NADPH (R01220, EC 1.5.1.5). Catalysed by methylenetetrahydrofolate dehydrogenase (NADP+) / methenyltetrahydrofolate cyclohydrolase: folD (LCN94_07205).
Step 3: 5,10-Methenyltetrahydrofolate <=> 10-Formyltetrahydrofolate. 5,10-Methenyltetrahydrofolate + H2O <=> 10-Formyltetrahydrofolate + H+ (R01655, EC 3.5.4.9). Catalysed by methylenetetrahydrofolate dehydrogenase (NADP+) / methenyltetrahydrofolate cyclohydrolase: folD.
Step 4: 10-Formyltetrahydrofolate <=> Tetrahydrofolate. Reaction R00943.

## Reaction sequence 22 (genes listed for only part of it)
Step 1: L-Aspartate <=> Iminoaspartate. Reaction R00481 or R07410 or R07407.
Step 2: Iminoaspartate <=> Quinolinate. Quinolinate + 2 H2O + Orthophosphate <=> Iminoaspartate + Glycerone phosphate (R04292, EC 2.5.1.72). Catalysed by quinolinate synthase: nadA (LCN94_02770).
Step 3: Quinolinate <=> Nicotinate D-ribonucleotide. Nicotinate D-ribonucleotide + Diphosphate + CO2 <=> Quinolinate + 5-Phospho-alpha-D-ribose 1-diphosphate (R03348, EC 2.4.2.19). Catalysed by nicotinate-nucleotide pyrophosphorylase (carboxylating): nadC (LCN94_01000).
Step 4: Nicotinate D-ribonucleotide <=> Deamino-NAD+. ATP + Nicotinate D-ribonucleotide <=> Diphosphate + Deamino-NAD+ (R03005, EC 2.7.7.18). Catalysed by nicotinate-nucleotide adenylyltransferase: nadD (LCN94_05585).
Step 5: Deamino-NAD+ <=> NAD+. Reaction R00189 or R00257.

## Reaction sequence 23 (genes listed for only part of it)
Step 1: L-Valine <=> 3-Methyl-2-oxobutanoic acid. Reaction R01214 (LCN94_03070), as in step 5 of reaction sequence 2.
Step 2: 3-Methyl-2-oxobutanoic acid <=> 2-Dehydropantoate. 5,10-Methylenetetrahydrofolate + 3-Methyl-2-oxobutanoic acid + H2O <=> Tetrahydrofolate + 2-Dehydropantoate (R01226, EC 2.1.2.11). Catalysed by 3-methyl-2-oxobutanoate hydroxymethyltransferase: panB (LCN94_00780).
Step 3: 2-Dehydropantoate <=> (R)-Pantoate. Reaction R02472.
Step 4: New starting compound: L-Aspartate <=> beta-Alanine. Reaction R00489.
Step 5: (R)-Pantoate + beta-Alanine <=> Pantothenate. ATP + (R)-Pantoate + beta-Alanine <=> AMP + Diphosphate + Pantothenate (R02473, EC 6.3.2.1). Catalysed by pantoate--beta-alanine ligase: panC (LCN94_00785).

## Reaction sequence 24 (genes listed for only part of it)
Step 1: Pyruvate <=> (R)-2-Methylmalate. Reaction R07399.
Step 2: (R)-2-Methylmalate <=> 2-Methylmaleate. (R)-2-Methylmalate <=> 2-Methylmaleate + H2O (R03896, EC 4.2.1.35). Catalysed by 3-isopropylmalate/(R)-2-methylmalate dehydratase large subunit: leuC; 3-isopropylmalate/(R)-2-methylmalate dehydratase small subunit: leuD.
Step 3: 2-Methylmaleate <=> D-erythro-3-Methylmalate. 2-Methylmaleate + H2O <=> D-erythro-3-Methylmalate (R03898, EC 4.2.1.35). Catalysed by 3-isopropylmalate/(R)-2-methylmalate dehydratase large subunit: leuC; 3-isopropylmalate/(R)-2-methylmalate dehydratase small subunit: leuD.
Step 4: D-erythro-3-Methylmalate <=> 2-Oxobutanoate. 2-Oxobutanoate + CO2 + NADH + H+ <=> D-erythro-3-Methylmalate + NAD+ (R00994, EC 1.1.1.85). Catalysed by 3-isopropylmalate dehydrogenase: leuB.

## Reaction sequence 25 (genes listed for only part of it)
Step 1: UDP <=> dUDP. Reaction R02018.
Step 2: dUDP <=> dUTP. Reaction R02331.
Step 3: dUTP <=> dUMP. dUTP + H2O <=> dUMP + Diphosphate (R02100, EC 3.6.1.23). Catalysed by dUTP diphosphatase: dut (LCN94_00215).
Step 4: dUMP <=> dTMP. 5,10-Methylenetetrahydrofolate + dUMP + NADPH + H+ <=> Tetrahydrofolate + dTMP + NADP+ (R06613, EC 2.1.1.148). Catalysed by thymidylate synthase (FAD): thyX (LCN94_03490).
Step 5: dTMP <=> dTDP. ATP + dTMP <=> ADP + dTDP (R02094, EC 2.7.4.9). Catalysed by dTMP kinase: LCN94_03485.
Step 6: dTDP <=> dTTP. Reaction R02093.

## Reaction sequence 26 (genes listed for only part of it)
Step 1: 3-Phospho-D-glycerate <=> 3-Phosphonooxypyruvate. 3-Phospho-D-glycerate + NAD+ <=> 3-Phosphonooxypyruvate + NADH + H+ (R01513, EC 1.1.1.95). Catalysed by D-3-phosphoglycerate dehydrogenase / 2-oxoglutarate reductase: LCN94_08680.
Step 2: 3-Phosphonooxypyruvate <=> O-Phospho-L-serine. O-Phospho-L-serine + 2-Oxoglutarate <=> 3-Phosphonooxypyruvate + L-Glutamate (R04173, EC 2.6.1.52). Catalysed by phosphoserine aminotransferase: serC (LCN94_08685).
Step 3: O-Phospho-L-serine <=> L-Serine. Reaction R00582.

## Reaction sequence 27 (genes listed for only part of it)
Step 1: L-Arginine <=> Agmatine. L-Arginine <=> Agmatine + CO2 (R00566, EC 4.1.1.19). Catalysed by arginine decarboxylase: LCN94_05235.
Step 2: Agmatine <=> Putrescine. Reaction R01157.
Step 3: New starting compound: S-Adenosyl-L-methionine <=> S-Adenosylmethioninamine. Reaction R00178.
Step 4: S-Adenosylmethioninamine + Putrescine <=> Spermidine. S-Adenosylmethioninamine + Putrescine <=> 5'-Methylthioadenosine + Spermidine (R01920, EC 2.5.1.16). Catalysed by spermidine synthase: speE (LCN94_05240).

## Reaction sequence 28 (genes listed for only part of it)
Step 1: Carbamoyl phosphate + L-Ornithine <=> L-Citrulline. Carbamoyl phosphate + L-Ornithine <=> Orthophosphate + L-Citrulline (R01398, EC 2.1.3.3). Catalysed by ornithine carbamoyltransferase: argF (LCN94_11270).
Step 2: L-Citrulline + L-Aspartate <=> N-(L-Arginino)succinate. Reaction R01954.
Step 3: N-(L-Arginino)succinate <=> L-Arginine + Fumarate. N-(L-Arginino)succinate <=> Fumarate + L-Arginine (R01086, EC 4.3.2.1). Catalysed by argininosuccinate lyase: argH (LCN94_11240).

## Reaction sequence 29 (genes listed for only part of it)
Step 1: D-Glucose 1-phosphate <=> CDP-glucose. CTP + D-Glucose 1-phosphate <=> Diphosphate + CDP-glucose (R00956, EC 2.7.7.33). Catalysed by glucose-1-phosphate cytidylyltransferase: rfbF (LCN94_00600).
Step 2: CDP-glucose <=> CDP-4-dehydro-6-deoxy-D-glucose. CDP-glucose <=> CDP-4-dehydro-6-deoxy-D-glucose + H2O (R02426, EC 4.2.1.45). Catalysed by CDP-glucose 4,6-dehydratase: rfbG (LCN94_00595).
Step 3: CDP-4-dehydro-6-deoxy-D-glucose <=> CDP-4-dehydro-3,6-dideoxy-D-glucose. Reaction R03391 or R03392.
Step 4: CDP-4-dehydro-3,6-dideoxy-D-glucose <=> CDP-abequose. Reaction R08711.

## Further reactions
- Acetyl-CoA <=> Malonyl-CoA. ATP + Acetyl-CoA + HCO3- <=> ADP + Orthophosphate + Malonyl-CoA (R00742, EC 6.4.1.2). Catalysed by acetyl-CoA carboxylase, biotin carboxylase subunit: accC (LCN94_10610); acetyl-CoA carboxylase carboxyl transferase subunit beta: accD (LCN94_10605); acetyl-CoA carboxylase biotin carboxyl carrier protein: accB (LCN94_10620).
- Fumarate <=> (S)-Malate. (S)-Malate <=> Fumarate + H2O (R01082, EC 4.2.1.2). Catalysed by fumarate hydratase subunit alpha: LCN94_11595.
- Malonyl-CoA + Acyl-carrier protein <=> Malonyl-[acyl-carrier protein]. Malonyl-CoA + Acyl-carrier protein <=> CoA + Malonyl-[acyl-carrier protein] (R01626, EC 2.3.1.39). Catalysed by [acyl-carrier-protein] S-malonyltransferase: fabD (LCN94_10635).
- Acetaldehyde <=> Acetyl-CoA. Acetaldehyde + CoA + NAD+ <=> Acetyl-CoA + NADH + H+ (R00228, EC 1.2.1.10). Catalysed by acetaldehyde dehydrogenase / alcohol dehydrogenase: adhE (LCN94_07030).
- Acetyl-CoA <=> Pyruvate. 2 Reduced ferredoxin + Acetyl-CoA + CO2 + 2 H+ <=> 2 Oxidized ferredoxin + Pyruvate + CoA (R01196, EC 1.2.7.1). Catalysed by pyruvate-ferredoxin/flavodoxin oxidoreductase: nifJ (LCN94_00675).
- Acetyl-CoA <=> Pyruvate. Pyruvate + CoA + Oxidized flavodoxin <=> Acetyl-CoA + CO2 + Reduced flavodoxin (R10866, EC 1.2.8.1). Catalysed by pyruvate-ferredoxin/flavodoxin oxidoreductase: nifJ.
- Pyruvate <=> Phosphoenolpyruvate. ATP + Pyruvate + Orthophosphate <=> AMP + Phosphoenolpyruvate + Diphosphate (R00206, EC 2.7.9.1). Catalysed by pyruvate, orthophosphate dikinase: ppdK (LCN94_10835).
- 2-Oxoglutarate <=> L-Glutamate. L-Glutamate + NADP+ + H2O <=> 2-Oxoglutarate + Ammonia + NADPH + H+ (R00248, EC 1.4.1.13, 1.4.1.4). Catalysed by glutamate dehydrogenase (NADP+): gdhA (LCN94_05390); glutamate synthase (NADPH) large chain: gltB (LCN94_07695).
- D-Erythrose 4-phosphate + Glycerone phosphate <=> Sedoheptulose 1,7-bisphosphate. Sedoheptulose 1,7-bisphosphate <=> Glycerone phosphate + D-Erythrose 4-phosphate (R01829, EC 4.1.2.13). Catalysed by fructose-bisphosphate aldolase, class II: fba.
- D-Ribose 5-phosphate <=> D-Ribulose 5-phosphate (R01056, EC 5.3.1.6). Catalysed by ribose 5-phosphate isomerase B: rpiB (LCN94_06550).
- D-Xylulose 5-phosphate <=> D-Ribulose 5-phosphate. D-Ribulose 5-phosphate <=> D-Xylulose 5-phosphate (R01529, EC 5.1.3.1). Catalysed by ribulose-phosphate 3-epimerase: rpe (LCN94_10970).
- Dihydropteroate <=> Dihydrofolate. ATP + Dihydropteroate + L-Glutamate <=> ADP + Orthophosphate + Dihydrofolate (R02237, EC 6.3.2.12, 6.3.2.17). Catalysed by dihydrofolate synthase / folylpolyglutamate synthase: LCN94_11090.
- L-Methionine <=> S-Adenosyl-L-methionine. Orthophosphate + Diphosphate + S-Adenosyl-L-methionine <=> ATP + L-Methionine + H2O (R00177, EC 2.5.1.6). Catalysed by S-adenosylmethionine synthetase: metK (LCN94_04315), metK (LCN94_05850).
- 5'-Methylthioadenosine <=> S-Methyl-5-thio-D-ribose 1-phosphate. 5'-Methylthioadenosine + Orthophosphate <=> Adenine + S-Methyl-5-thio-D-ribose 1-phosphate (R01402, EC 2.4.2.28). Catalysed by purine-nucleoside/S-methyl-5'-thioadenosine phosphorylase / adenosine deaminase: pgeF (LCN94_03930).
- Uroporphyrinogen III <=> Precorrin 2. 2 S-Adenosyl-L-methionine + Uroporphyrinogen III <=> 2 S-Adenosyl-L-homocysteine + Precorrin 2 (R03194, EC 2.1.1.107). Catalysed by uroporphyrinogen III methyltransferase / synthase: cobA.
- 5-Phosphoribosylamine <=> 5'-Phosphoribosylglycinamide. ATP + 5-Phosphoribosylamine + Glycine <=> ADP + Orthophosphate + 5'-Phosphoribosylglycinamide (R04144, EC 6.3.4.13). Catalysed by phosphoribosylamine---glycine ligase: purD (LCN94_02460).
- 5'-Phosphoribosylglycinamide <=> 5'-Phosphoribosyl-N-formylglycinamide. 10-Formyltetrahydrofolate + 5'-Phosphoribosylglycinamide <=> Tetrahydrofolate + 5'-Phosphoribosyl-N-formylglycinamide (R04325, EC 2.1.2.2). Catalysed by phosphoribosylglycinamide formyltransferase 1: purN (LCN94_02445).
- 2-(Formamido)-N1-(5'-phosphoribosyl)acetamidine <=> Aminoimidazole ribotide. ATP + 2-(Formamido)-N1-(5'-phosphoribosyl)acetamidine <=> ADP + Orthophosphate + Aminoimidazole ribotide (R04208, EC 6.3.3.1). Catalysed by phosphoribosylformylglycinamidine cyclo-ligase: purM (LCN94_02440).
- 5-Carboxyamino-1-(5-phospho-D-ribosyl)imidazole <=> 1-(5-Phospho-D-ribosyl)-5-amino-4-imidazolecarboxylate (R07405, EC 5.4.99.18). Catalysed by 5-(carboxyamino)imidazole ribonucleotide mutase: purE (LCN94_02430).
- 1-(5'-Phosphoribosyl)-5-amino-4-(N-succinocarboxamide)-imidazole <=> 1-(5'-Phosphoribosyl)-5-amino-4-imidazolecarboxamide. 1-(5'-Phosphoribosyl)-5-amino-4-(N-succinocarboxamide)-imidazole <=> Fumarate + 1-(5'-Phosphoribosyl)-5-amino-4-imidazolecarboxamide (R04559, EC 4.3.2.2). Catalysed by adenylosuccinate lyase: purB (LCN94_07150).
- Hydroxypyruvate <=> D-Glycerate. D-Glycerate + NAD+ <=> Hydroxypyruvate + NADH + H+ (R01388, EC 1.1.1.29). Catalysed by glycerate dehydrogenase: LCN94_09665.
- alpha-D-Glucose 6-phosphate <=> beta-D-Glucose 6-phosphate (R02739, EC 5.3.1.9). Catalysed by glucose-6-phosphate isomerase: LCN94_06230.
- 2-Phosphoglycolate <=> Glycolate. 2-Phosphoglycolate + H2O <=> Glycolate + Orthophosphate (R01334, EC 3.1.3.18). Catalysed by phosphoglycolate phosphatase: LCN94_06660, LCN94_09615.
- Malonyl-[acp] methyl ester <=> 3-Ketoglutaryl-[acp] methyl ester. Malonyl-[acp] methyl ester + Malonyl-[acyl-carrier protein] <=> 3-Ketoglutaryl-[acp] methyl ester + CO2 + Acyl-carrier protein (R10115, EC 2.3.1.179). Catalysed by 3-oxoacyl-[acyl-carrier-protein] synthase II: fabF.
- 3-Ketoglutaryl-[acp] methyl ester <=> 3-Hydroxyglutaryl-[acp] methyl ester. 3-Ketoglutaryl-[acp] methyl ester + NADPH + H+ <=> 3-Hydroxyglutaryl-[acp] methyl ester + NADP+ (R10116, EC 1.1.1.100). Catalysed by 3-oxoacyl-[acyl-carrier protein] reductase: fabG.
- Glutaryl-[acp] methyl ester <=> 3-Ketopimeloyl-[acp] methyl ester. Glutaryl-[acp] methyl ester + Malonyl-[acyl-carrier protein] <=> 3-Ketopimeloyl-[acp] methyl ester + CO2 + Acyl-carrier protein (R10119, EC 2.3.1.179). Catalysed by 3-oxoacyl-[acyl-carrier-protein] synthase II: fabF.
- 3-Ketopimeloyl-[acp] methyl ester <=> 3-Hydroxypimeloyl-[acp] methyl ester. 3-Ketopimeloyl-[acp] methyl ester + NADPH + H+ <=> 3-Hydroxypimeloyl-[acp] methyl ester + NADP+ (R10120, EC 1.1.1.100). Catalysed by 3-oxoacyl-[acyl-carrier protein] reductase: fabG.
- Guanosine <=> alpha-D-Ribose 1-phosphate. Guanosine + Orthophosphate <=> Guanine + alpha-D-Ribose 1-phosphate (R02147, EC 2.4.2.1). Catalysed by purine-nucleoside/S-methyl-5'-thioadenosine phosphorylase / adenosine deaminase: pgeF.
- Adenylyl-[sulfur-carrier protein] <=> Thiocarboxy-[sulfur-carrier protein]. [Enzyme]-S-sulfanylcysteine + Adenylyl-[sulfur-carrier protein] + Reduced acceptor <=> AMP + Thiocarboxy-[sulfur-carrier protein] + [Enzyme]-cysteine + Acceptor (R07461, EC 2.8.1.4). Catalysed by tRNA uracil 4-sulfurtransferase: thiI (LCN94_08960).
- L-Tyrosine <=> Iminoglycine. L-Tyrosine + S-Adenosyl-L-methionine + Reduced acceptor <=> Iminoglycine + 4-Cresol + 5'-Deoxyadenosine + L-Methionine + Acceptor (R10246, EC 4.1.99.19). Catalysed by 2-iminoacetate synthase: hydG (LCN94_00745), thiH (LCN94_04945).
- Aminoimidazole ribotide <=> 4-Amino-2-methyl-5-(phosphooxymethyl)pyrimidine. Aminoimidazole ribotide + S-Adenosyl-L-methionine <=> 4-Amino-2-methyl-5-(phosphooxymethyl)pyrimidine + 5'-Deoxyadenosine + L-Methionine + Formate + CO (R03472, EC 4.1.99.17). Catalysed by phosphomethylpyrimidine synthase: thiC (LCN94_04965).
- 4-Amino-2-methyl-5-(phosphooxymethyl)pyrimidine <=> 4-Amino-5-hydroxymethyl-2-methylpyrimidine diphosphate. ATP + 4-Amino-2-methyl-5-(phosphooxymethyl)pyrimidine <=> ADP + 4-Amino-5-hydroxymethyl-2-methylpyrimidine diphosphate (R04509, EC 2.7.4.7). Catalysed by hydroxymethylpyrimidine/phosphomethylpyrimidine kinase: thiD (LCN94_04960).
- L-Homoserine <=> O-Succinyl-L-homoserine. Succinyl-CoA + L-Homoserine <=> CoA + O-Succinyl-L-homoserine (R01777, EC 2.3.1.46). Catalysed by homoserine O-succinyltransferase/O-acetyltransferase: metA (LCN94_09700).
- L-Homocysteine <=> L-Methionine. 5-Methyltetrahydropteroyltri-L-glutamate + L-Homocysteine <=> Tetrahydropteroyltri-L-glutamate + L-Methionine (R04405, EC 2.1.1.14). Catalysed by 5-methyltetrahydropteroyltriglutamate--homocysteine methyltransferase: metE (LCN94_08035).
- Oxaloacetate + Propanoyl-CoA <=> 2-Methylcitrate. 2-Methylcitrate + CoA <=> Propanoyl-CoA + Oxaloacetate + H2O (R00931, EC 2.3.3.5). Catalysed by 2-methylcitrate synthase: LCN94_09000.
- L-Leucine <=> 4-Methyl-2-oxopentanoate. L-Leucine + 2-Oxoglutarate <=> 4-Methyl-2-oxopentanoate + L-Glutamate (R01090, EC 2.6.1.42). Catalysed by branched-chain amino acid aminotransferase: LCN94_03070.
- Anthraniloyl-CoA <=> 2-Methylquinolin-4-ol. Anthraniloyl-CoA + 2 Malonyl-CoA <=> 2-Methylquinolin-4-ol + 3 CO2 + 3 CoA (R12049, EC 2.3.1.-). Catalysed by acyl carrier protein: acpP (LCN94_09715).

This pathway is Metabolic pathways - Ruminococcus sp. FMB-CY1.
KEGG pathway ruc01100
